Glutathione metabolism in Homo sapiens (part 2 of 2)
Subsystem of Male whole body metabolic reconstruction, Harvetta. (Digital-Metabolic-Twin-Centre/gpuGEM), a genome-scale metabolic model of Homo sapiens. It holds 276 reactions and 25 genes.

- 2 H2O + ATP + Pyroglutamic acid -> Hydrogen Ion + ADP + Phosphate + L-Glutamic acid in the cytosol. 5-Oxoproline Amidohydrolase (ATP-Hydrolysing) (Ir) (EC 3.5.2.9), encoded by OPLAH. MetaNetX MNXR33124.
- Hydrogen peroxide + 2 Glutathione -> 2 H2O + Oxidized glutathione in the mitochondrion. "Glutathione Peroxidase, Mitochondria" (EC 1.11.1.9), encoded by PRDX3 or PRDX3 or GPX4 or GPX1. KEGG R00274; MetaNetX MNXR100446.
- H2O + Glutathione <-> Cysteinylglycine + L-Glutamic acid in the extracellular space. Gamma-Glutamyltranspeptidase (EC 3.4.11.4), encoded by (GGT5 or GGT1 or GGTLC1 or GGT2P or LOC102724197 or GGT7 or GGT6) or ((GGT5 or GGT1 or GGTLC1 or GGT2P or LOC102724197 or GGT7 or GGT6) and GGTLC2).
- gamma-Glutamylalanine [extracellular space] -> L-Alanine [cytosol] + Pyroglutamic acid [cytosol]. Gamma-Glutamylcyclotransferase, encoded by GGCT. MetaNetX MNXR100126.
- Hydrogen peroxide + 2 Glutathione -> 2 H2O + Oxidized glutathione in the mitochondrion. "Glutathione Peroxidase, Mitochondria" (EC 1.11.1.9), encoded by PRDX3 or PRDX3 or GPX4 or GPX1. KEGG R00274; MetaNetX MNXR100446.
- NAD + 2 Glutathione <-> Hydrogen Ion + NADH + Oxidized glutathione in the mitochondrion. Glutathione:NAD+ Oxidoreductase (EC 1.8.1.7), encoded by GSR.
- ATP + L-Glutamic acid + L-Cysteine -> Hydrogen Ion + ADP + Phosphate + gamma-Glutamylcysteine in the cytosol. Gamma-Glutamylcysteine Synthetase (EC 6.3.2.2), encoded by GCLC and GCLM. KEGG R00894; MetaNetX MNXR100074.
- ATP + Glycine + gamma-Glutamylcysteine -> Hydrogen Ion + ADP + Phosphate + Glutathione in the cytosol. Glutathione Synthetase (EC 6.3.2.3), encoded by GSS. KEGG R00497; MetaNetX MNXR100450.
- Hydrogen peroxide + 2 Glutathione -> 2 H2O + Oxidized glutathione in the cytosol. Glutathione Peroxidase (EC 1.11.1.9), encoded by PRDX2 or PRDX1 or GPX2 or GPX1 or PRDX1 or GPX1 or PRDX1 or PRDX2 or GPX4 or PRDX2. MetaNetX MNXR2828.
- NAD + 2 Glutathione <-> Hydrogen Ion + NADH + Oxidized glutathione in the cytosol. Glutathione:NAD+ Oxidoreductase (EC 1.8.1.7), encoded by GSR.
- L-Alanine [cytosol] + Glutathione [cytosol] -> Cysteinylglycine [extracellular space] + gamma-Glutamylalanine [extracellular space]. "G-Glutamyltransferase, Extracellular", encoded by GGT3P or GGT1 or GGT1 or GGT1. MetaNetX MNXR100452.
- gamma-Glutamylalanine [extracellular space] -> L-Alanine [cytosol] + Pyroglutamic acid [cytosol]. Gamma-Glutamylcyclotransferase, encoded by GGCT. MetaNetX MNXR100126.
- Hydrogen peroxide + 2 Glutathione -> 2 H2O + Oxidized glutathione in the mitochondrion. "Glutathione Peroxidase, Mitochondria" (EC 1.11.1.9), encoded by PRDX3 or PRDX3 or GPX4 or GPX1. KEGG R00274; MetaNetX MNXR100446.
- NAD + 2 Glutathione <-> Hydrogen Ion + NADH + Oxidized glutathione in the mitochondrion. Glutathione:NAD+ Oxidoreductase (EC 1.8.1.7), encoded by GSR.
- gamma-Glutamylalanine [extracellular space] -> L-Alanine [cytosol] + Pyroglutamic acid [cytosol]. Gamma-Glutamylcyclotransferase, encoded by GGCT. MetaNetX MNXR100126.
- 2 H2O + ATP + Pyroglutamic acid -> Hydrogen Ion + ADP + Phosphate + L-Glutamic acid in the cytosol. 5-Oxoproline Amidohydrolase (ATP-Hydrolysing) (Ir) (EC 3.5.2.9), encoded by OPLAH. MetaNetX MNXR33124.
- ATP + L-Glutamic acid + L-Cysteine -> Hydrogen Ion + ADP + Phosphate + gamma-Glutamylcysteine in the cytosol. Gamma-Glutamylcysteine Synthetase (EC 6.3.2.2), encoded by GCLC and GCLM. KEGG R00894; MetaNetX MNXR100074.
- ATP + Glycine + gamma-Glutamylcysteine -> Hydrogen Ion + ADP + Phosphate + Glutathione in the cytosol. Glutathione Synthetase (EC 6.3.2.3), encoded by GSS. KEGG R00497; MetaNetX MNXR100450.
- Hydrogen peroxide + 2 Glutathione -> 2 H2O + Oxidized glutathione in the cytosol. Glutathione Peroxidase (EC 1.11.1.9), encoded by PRDX2 or PRDX1 or GPX2 or GPX1 or PRDX1 or GPX1 or PRDX1 or PRDX2 or GPX4 or PRDX2. MetaNetX MNXR2828.
- NAD + 2 Glutathione <-> Hydrogen Ion + NADH + Oxidized glutathione in the cytosol. Glutathione:NAD+ Oxidoreductase (EC 1.8.1.7), encoded by GSR.
- 2 Glutathione + Hydrogen peroxide -> 2 H2O + Oxidized glutathione in the extracellular space. "Glutathione Peroxidase, Extracellular" (EC 1.11.1.9), encoded by GPX3 or GPX6 or GPX7 or GPX2 or GPX1. KEGG R00274; MetaNetX MNXR100446.
- Hydrogen peroxide + 2 Glutathione -> 2 H2O + Oxidized glutathione in the mitochondrion. "Glutathione Peroxidase, Mitochondria" (EC 1.11.1.9), encoded by PRDX3 or PRDX3 or GPX4 or GPX1. KEGG R00274; MetaNetX MNXR100446.
- NAD + 2 Glutathione <-> Hydrogen Ion + NADH + Oxidized glutathione in the mitochondrion. Glutathione:NAD+ Oxidoreductase (EC 1.8.1.7), encoded by GSR.
- H2O + Cysteinylglycine -> L-Cysteine + Glycine in the extracellular space. Alanyl Aminopeptidase (Cys-Gly) (E) (EC 3.4.11.1, 3.4.11.2, 3.4.11.23, 3.4.13.-, 3.4.13.18), encoded by ANPEP. KEGG R00899; MetaNetX MNXR95828.
- 2 Glutathione + Hydrogen peroxide -> 2 H2O + Oxidized glutathione in the extracellular space. "Glutathione Peroxidase, Extracellular" (EC 1.11.1.9), encoded by GPX3 or GPX6 or GPX7 or GPX2 or GPX1. KEGG R00274; MetaNetX MNXR100446.
- Hydrogen peroxide + 2 Glutathione -> 2 H2O + Oxidized glutathione in the mitochondrion. "Glutathione Peroxidase, Mitochondria" (EC 1.11.1.9), encoded by PRDX3 or PRDX3 or GPX4 or GPX1. KEGG R00274; MetaNetX MNXR100446.
- 2 Glutathione + Hydrogen peroxide -> 2 H2O + Oxidized glutathione in the extracellular space. "Glutathione Peroxidase, Extracellular" (EC 1.11.1.9), encoded by GPX3 or GPX6 or GPX7 or GPX2 or GPX1. KEGG R00274; MetaNetX MNXR100446.
- Hydrogen peroxide + 2 Glutathione -> 2 H2O + Oxidized glutathione in the mitochondrion. "Glutathione Peroxidase, Mitochondria" (EC 1.11.1.9), encoded by PRDX3 or PRDX3 or GPX4 or GPX1. KEGG R00274; MetaNetX MNXR100446.
- NAD + 2 Glutathione <-> Hydrogen Ion + NADH + Oxidized glutathione in the mitochondrion. Glutathione:NAD+ Oxidoreductase (EC 1.8.1.7), encoded by GSR.
- gamma-Glutamylalanine [extracellular space] -> L-Alanine [cytosol] + Pyroglutamic acid [cytosol]. Gamma-Glutamylcyclotransferase, encoded by GGCT. MetaNetX MNXR100126.
- 2 H2O + ATP + Pyroglutamic acid -> Hydrogen Ion + ADP + Phosphate + L-Glutamic acid in the cytosol. 5-Oxoproline Amidohydrolase (ATP-Hydrolysing) (Ir) (EC 3.5.2.9), encoded by OPLAH. MetaNetX MNXR33124.
- ATP + L-Glutamic acid + L-Cysteine -> Hydrogen Ion + ADP + Phosphate + gamma-Glutamylcysteine in the cytosol. Gamma-Glutamylcysteine Synthetase (EC 6.3.2.2), encoded by GCLC and GCLM. KEGG R00894; MetaNetX MNXR100074.
- ATP + Glycine + gamma-Glutamylcysteine -> Hydrogen Ion + ADP + Phosphate + Glutathione in the cytosol. Glutathione Synthetase (EC 6.3.2.3), encoded by GSS. KEGG R00497; MetaNetX MNXR100450.
- Hydrogen peroxide + 2 Glutathione -> 2 H2O + Oxidized glutathione in the cytosol. Glutathione Peroxidase (EC 1.11.1.9), encoded by PRDX2 or PRDX1 or GPX2 or GPX1 or PRDX1 or GPX1 or PRDX1 or PRDX2 or GPX4 or PRDX2. MetaNetX MNXR2828.
- NAD + 2 Glutathione <-> Hydrogen Ion + NADH + Oxidized glutathione in the cytosol. Glutathione:NAD+ Oxidoreductase (EC 1.8.1.7), encoded by GSR.
- 2 Glutathione + Hydrogen peroxide -> 2 H2O + Oxidized glutathione in the extracellular space. "Glutathione Peroxidase, Extracellular" (EC 1.11.1.9), encoded by GPX3 or GPX6 or GPX7 or GPX2 or GPX1. KEGG R00274; MetaNetX MNXR100446.
- gamma-Glutamylalanine [extracellular space] -> L-Alanine [cytosol] + Pyroglutamic acid [cytosol]. Gamma-Glutamylcyclotransferase, encoded by GGCT. MetaNetX MNXR100126.
- 2 H2O + ATP + Pyroglutamic acid -> Hydrogen Ion + ADP + Phosphate + L-Glutamic acid in the cytosol. 5-Oxoproline Amidohydrolase (ATP-Hydrolysing) (Ir) (EC 3.5.2.9), encoded by OPLAH. MetaNetX MNXR33124.
- ATP + L-Glutamic acid + L-Cysteine -> Hydrogen Ion + ADP + Phosphate + gamma-Glutamylcysteine in the cytosol. Gamma-Glutamylcysteine Synthetase (EC 6.3.2.2), encoded by GCLC and GCLM. KEGG R00894; MetaNetX MNXR100074.
- ATP + Glycine + gamma-Glutamylcysteine -> Hydrogen Ion + ADP + Phosphate + Glutathione in the cytosol. Glutathione Synthetase (EC 6.3.2.3), encoded by GSS. KEGG R00497; MetaNetX MNXR100450.
- Hydrogen peroxide + 2 Glutathione -> 2 H2O + Oxidized glutathione in the cytosol. Glutathione Peroxidase (EC 1.11.1.9), encoded by PRDX2 or PRDX1 or GPX2 or GPX1 or PRDX1 or GPX1 or PRDX1 or PRDX2 or GPX4 or PRDX2. MetaNetX MNXR2828.
- NAD + 2 Glutathione <-> Hydrogen Ion + NADH + Oxidized glutathione in the cytosol. Glutathione:NAD+ Oxidoreductase (EC 1.8.1.7), encoded by GSR.
- H2O + Glutathione <-> L-Glutamic acid + Cysteinylglycine in the cytosol. Gamma-Glutamyltranspeptidase (EC 3.4.11.4), encoded by (GGT5 or GGT1 or GGTLC1 or GGT2P or LOC102724197 or GGT7 or GGT6) or ((GGT5 or GGT1 or GGTLC1 or GGT2P or LOC102724197 or GGT7 or GGT6) and GGTLC2).
- H2O + Cysteinylglycine -> L-Cysteine + Glycine in the cytosol. Alanyl Aminopeptidase (Cys-Gly) (EC 3.4.11.1, 3.4.11.2, 3.4.11.23, 3.4.13.-, 3.4.13.18), encoded by ANPEP. KEGG R00899; MetaNetX MNXR95828.
- gamma-Glutamylcysteine -> L-Cysteine + Pyroglutamic acid in the cytosol. (5-L-Glutamyl)-L-Amino-Acid 5-Glutamyltransferase (Cyclizing) (EC 2.3.2.4), encoded by GGCT. KEGG R02743; MetaNetX MNXR105350.
- H2O + Glutathione <-> L-Glutamic acid + Cysteinylglycine in the extracellular space. Gamma-Glutamyltranspeptidase (EC 3.4.11.4), encoded by (GGT5 or GGT1 or GGTLC1 or GGT2P or LOC102724197 or GGT7 or GGT6) or ((GGT5 or GGT1 or GGTLC1 or GGT2P or LOC102724197 or GGT7 or GGT6) and GGTLC2).
- H2O + Cysteinylglycine -> Glycine + L-Cysteine in the extracellular space. Alanyl Aminopeptidase (Cys-Gly) (E) (EC 3.4.11.1, 3.4.11.2, 3.4.11.23, 3.4.13.-, 3.4.13.18), encoded by ANPEP. KEGG R00899; MetaNetX MNXR95828.
- ATP + L-Glutamic acid + L-Cysteine -> Hydrogen Ion + ADP + Phosphate + gamma-Glutamylcysteine in the cytosol. Gamma-Glutamylcysteine Synthetase (EC 6.3.2.2), encoded by GCLC and GCLM. KEGG R00894; MetaNetX MNXR100074.
- ATP + Glycine + gamma-Glutamylcysteine -> Hydrogen Ion + ADP + Phosphate + Glutathione in the cytosol. Glutathione Synthetase (EC 6.3.2.3), encoded by GSS. KEGG R00497; MetaNetX MNXR100450.
- Hydrogen peroxide + 2 Glutathione -> 2 H2O + Oxidized glutathione in the cytosol. Glutathione Peroxidase (EC 1.11.1.9), encoded by PRDX2 or PRDX1 or GPX2 or GPX1 or PRDX1 or GPX1 or PRDX1 or PRDX2 or GPX4 or PRDX2. MetaNetX MNXR2828.
- H2O + Glutathione <-> L-Glutamic acid + Cysteinylglycine in the cytosol. Gamma-Glutamyltranspeptidase (EC 3.4.11.4), encoded by (GGT5 or GGT1 or GGTLC1 or GGT2P or LOC102724197 or GGT7 or GGT6) or ((GGT5 or GGT1 or GGTLC1 or GGT2P or LOC102724197 or GGT7 or GGT6) and GGTLC2).
- H2O + Cysteinylglycine -> L-Cysteine + Glycine in the cytosol. Alanyl Aminopeptidase (Cys-Gly) (EC 3.4.11.1, 3.4.11.2, 3.4.11.23, 3.4.13.-, 3.4.13.18), encoded by ANPEP. KEGG R00899; MetaNetX MNXR95828.
- L-Cysteine [cytosol] + Sodium [bpC] + L-Asparagine [bpC] -> Sodium [cytosol] + L-Asparagine [cytosol] + L-Cysteine [bpC]. Alanyl Aminopeptidase (Cys-Gly) (E) (Colon), encoded by ANPEP.
- gamma-Glutamylcysteine -> L-Cysteine + Pyroglutamic acid in the cytosol. (5-L-Glutamyl)-L-Amino-Acid 5-Glutamyltransferase (Cyclizing) (EC 2.3.2.4), encoded by GGCT. KEGG R02743; MetaNetX MNXR105350.
- 2 H2O + ATP + Pyroglutamic acid -> Hydrogen Ion + ADP + Phosphate + L-Glutamic acid in the cytosol. 5-Oxoproline Amidohydrolase (ATP-Hydrolysing) (Ir) (EC 3.5.2.9), encoded by OPLAH. MetaNetX MNXR33124.
- ATP + L-Glutamic acid + L-Cysteine -> Hydrogen Ion + ADP + Phosphate + gamma-Glutamylcysteine in the cytosol. Gamma-Glutamylcysteine Synthetase (EC 6.3.2.2), encoded by GCLC and GCLM. KEGG R00894; MetaNetX MNXR100074.
- ATP + Glycine + gamma-Glutamylcysteine -> Hydrogen Ion + ADP + Phosphate + Glutathione in the cytosol. Glutathione Synthetase (EC 6.3.2.3), encoded by GSS. KEGG R00497; MetaNetX MNXR100450.
- Hydrogen peroxide + 2 Glutathione -> 2 H2O + Oxidized glutathione in the cytosol. Glutathione Peroxidase (EC 1.11.1.9), encoded by PRDX2 or PRDX1 or GPX2 or GPX1 or PRDX1 or GPX1 or PRDX1 or PRDX2 or GPX4 or PRDX2. MetaNetX MNXR2828.
- NAD + 2 Glutathione <-> Hydrogen Ion + NADH + Oxidized glutathione in the cytosol. Glutathione:NAD+ Oxidoreductase (EC 1.8.1.7), encoded by GSR.
- L-Alanine [cytosol] + Glutathione [cytosol] -> Cysteinylglycine [extracellular space] + gamma-Glutamylalanine [extracellular space]. "G-Glutamyltransferase, Extracellular", encoded by GGT3P or GGT1 or GGT1 or GGT1. MetaNetX MNXR100452.
- H2O + Glutathione <-> L-Glutamic acid + Cysteinylglycine in the cytosol. Gamma-Glutamyltranspeptidase (EC 3.4.11.4), encoded by (GGT5 or GGT1 or GGTLC1 or GGT2P or LOC102724197 or GGT7 or GGT6) or ((GGT5 or GGT1 or GGTLC1 or GGT2P or LOC102724197 or GGT7 or GGT6) and GGTLC2).
- H2O + Cysteinylglycine -> L-Cysteine + Glycine in the cytosol. Alanyl Aminopeptidase (Cys-Gly) (EC 3.4.11.1, 3.4.11.2, 3.4.11.23, 3.4.13.-, 3.4.13.18), encoded by ANPEP. KEGG R00899; MetaNetX MNXR95828.
- gamma-Glutamylcysteine -> L-Cysteine + Pyroglutamic acid in the cytosol. (5-L-Glutamyl)-L-Amino-Acid 5-Glutamyltransferase (Cyclizing) (EC 2.3.2.4), encoded by GGCT. KEGG R02743; MetaNetX MNXR105350.
- 2 H2O + ATP + Pyroglutamic acid -> Hydrogen Ion + ADP + Phosphate + L-Glutamic acid in the cytosol. 5-Oxoproline Amidohydrolase (ATP-Hydrolysing) (Ir) (EC 3.5.2.9), encoded by OPLAH. MetaNetX MNXR33124.
- ATP + L-Glutamic acid + L-Cysteine -> Hydrogen Ion + ADP + Phosphate + gamma-Glutamylcysteine in the cytosol. Gamma-Glutamylcysteine Synthetase (EC 6.3.2.2), encoded by GCLC and GCLM. KEGG R00894; MetaNetX MNXR100074.
- ATP + Glycine + gamma-Glutamylcysteine -> Hydrogen Ion + ADP + Phosphate + Glutathione in the cytosol. Glutathione Synthetase (EC 6.3.2.3), encoded by GSS. KEGG R00497; MetaNetX MNXR100450.
- Hydrogen peroxide + 2 Glutathione -> 2 H2O + Oxidized glutathione in the cytosol. Glutathione Peroxidase (EC 1.11.1.9), encoded by PRDX2 or PRDX1 or GPX2 or GPX1 or PRDX1 or GPX1 or PRDX1 or PRDX2 or GPX4 or PRDX2. MetaNetX MNXR2828.
- NAD + 2 Glutathione <-> Hydrogen Ion + NADH + Oxidized glutathione in the cytosol. Glutathione:NAD+ Oxidoreductase (EC 1.8.1.7), encoded by GSR.
- L-Alanine [cytosol] + Glutathione [cytosol] -> Cysteinylglycine [luP] + gamma-Glutamylalanine [luP]. G-Glutamyltransferase, Extracellular (Pancreas), encoded by GGT3P or GGT1 or GGT1 or GGT1.
- gamma-Glutamylalanine [luP] -> L-Alanine [cytosol] + Pyroglutamic acid [cytosol]. Gamma-Glutamylcyclotransferase (Pancreas), encoded by GGCT.
- 2 H2O + ATP + Pyroglutamic acid -> Hydrogen Ion + ADP + Phosphate + L-Glutamic acid in the cytosol. 5-Oxoproline Amidohydrolase (ATP-Hydrolysing) (Ir) (EC 3.5.2.9), encoded by OPLAH. MetaNetX MNXR33124.
- H2O + Glutathione <-> L-Glutamic acid + Cysteinylglycine in the cytosol. Gamma-Glutamyltranspeptidase (EC 3.4.11.4), encoded by (GGT5 or GGT1 or GGTLC1 or GGT2P or LOC102724197 or GGT7 or GGT6) or ((GGT5 or GGT1 or GGTLC1 or GGT2P or LOC102724197 or GGT7 or GGT6) and GGTLC2).
- H2O + Cysteinylglycine -> L-Cysteine + Glycine in the cytosol. Alanyl Aminopeptidase (Cys-Gly) (EC 3.4.11.1, 3.4.11.2, 3.4.11.23, 3.4.13.-, 3.4.13.18), encoded by ANPEP. KEGG R00899; MetaNetX MNXR95828.
- gamma-Glutamylcysteine -> L-Cysteine + Pyroglutamic acid in the cytosol. (5-L-Glutamyl)-L-Amino-Acid 5-Glutamyltransferase (Cyclizing) (EC 2.3.2.4), encoded by GGCT. KEGG R02743; MetaNetX MNXR105350.
- gamma-Glutamylalanine [extracellular space] -> L-Alanine [cytosol] + Pyroglutamic acid [cytosol]. Gamma-Glutamylcyclotransferase, encoded by GGCT. MetaNetX MNXR100126.
- 2 H2O + ATP + Pyroglutamic acid -> Hydrogen Ion + ADP + Phosphate + L-Glutamic acid in the cytosol. 5-Oxoproline Amidohydrolase (ATP-Hydrolysing) (Ir) (EC 3.5.2.9), encoded by OPLAH. MetaNetX MNXR33124.
- ATP + L-Glutamic acid + L-Cysteine -> Hydrogen Ion + ADP + Phosphate + gamma-Glutamylcysteine in the cytosol. Gamma-Glutamylcysteine Synthetase (EC 6.3.2.2), encoded by GCLC and GCLM. KEGG R00894; MetaNetX MNXR100074.
- ATP + Glycine + gamma-Glutamylcysteine -> Hydrogen Ion + ADP + Phosphate + Glutathione in the cytosol. Glutathione Synthetase (EC 6.3.2.3), encoded by GSS. KEGG R00497; MetaNetX MNXR100450.
- Hydrogen peroxide + 2 Glutathione -> 2 H2O + Oxidized glutathione in the cytosol. Glutathione Peroxidase (EC 1.11.1.9), encoded by PRDX2 or PRDX1 or GPX2 or GPX1 or PRDX1 or GPX1 or PRDX1 or PRDX2 or GPX4 or PRDX2. MetaNetX MNXR2828.
- NAD + 2 Glutathione <-> Hydrogen Ion + NADH + Oxidized glutathione in the cytosol. Glutathione:NAD+ Oxidoreductase (EC 1.8.1.7), encoded by GSR.
- L-Alanine [cytosol] + Glutathione [cytosol] -> Cysteinylglycine [extracellular space] + gamma-Glutamylalanine [extracellular space]. "G-Glutamyltransferase, Extracellular", encoded by GGT3P or GGT1 or GGT1 or GGT1. MetaNetX MNXR100452.
- H2O + Glutathione <-> L-Glutamic acid + Cysteinylglycine in the cytosol. Gamma-Glutamyltranspeptidase (EC 3.4.11.4), encoded by (GGT5 or GGT1 or GGTLC1 or GGT2P or LOC102724197 or GGT7 or GGT6) or ((GGT5 or GGT1 or GGTLC1 or GGT2P or LOC102724197 or GGT7 or GGT6) and GGTLC2).
- H2O + Cysteinylglycine -> L-Cysteine + Glycine in the cytosol. Alanyl Aminopeptidase (Cys-Gly) (EC 3.4.11.1, 3.4.11.2, 3.4.11.23, 3.4.13.-, 3.4.13.18), encoded by ANPEP. KEGG R00899; MetaNetX MNXR95828.
- gamma-Glutamylcysteine -> L-Cysteine + Pyroglutamic acid in the cytosol. (5-L-Glutamyl)-L-Amino-Acid 5-Glutamyltransferase (Cyclizing) (EC 2.3.2.4), encoded by GGCT. KEGG R02743; MetaNetX MNXR105350.
- ATP + L-Glutamic acid + L-Cysteine -> Hydrogen Ion + ADP + Phosphate + gamma-Glutamylcysteine in the cytosol. Gamma-Glutamylcysteine Synthetase (EC 6.3.2.2), encoded by GCLC and GCLM. KEGG R00894; MetaNetX MNXR100074.
- ATP + Glycine + gamma-Glutamylcysteine -> Hydrogen Ion + ADP + Phosphate + Glutathione in the cytosol. Glutathione Synthetase (EC 6.3.2.3), encoded by GSS. KEGG R00497; MetaNetX MNXR100450.
- Hydrogen peroxide + 2 Glutathione -> 2 H2O + Oxidized glutathione in the cytosol. Glutathione Peroxidase (EC 1.11.1.9), encoded by PRDX2 or PRDX1 or GPX2 or GPX1 or PRDX1 or GPX1 or PRDX1 or PRDX2 or GPX4 or PRDX2. MetaNetX MNXR2828.
- NAD + 2 Glutathione <-> Hydrogen Ion + NADH + Oxidized glutathione in the cytosol. Glutathione:NAD+ Oxidoreductase (EC 1.8.1.7), encoded by GSR.
- H2O + Glutathione <-> L-Glutamic acid + Cysteinylglycine in the cytosol. Gamma-Glutamyltranspeptidase (EC 3.4.11.4), encoded by (GGT5 or GGT1 or GGTLC1 or GGT2P or LOC102724197 or GGT7 or GGT6) or ((GGT5 or GGT1 or GGTLC1 or GGT2P or LOC102724197 or GGT7 or GGT6) and GGTLC2).
- H2O + Cysteinylglycine -> L-Cysteine + Glycine in the cytosol. Alanyl Aminopeptidase (Cys-Gly) (EC 3.4.11.1, 3.4.11.2, 3.4.11.23, 3.4.13.-, 3.4.13.18), encoded by ANPEP. KEGG R00899; MetaNetX MNXR95828.
- gamma-Glutamylcysteine -> L-Cysteine + Pyroglutamic acid in the cytosol. (5-L-Glutamyl)-L-Amino-Acid 5-Glutamyltransferase (Cyclizing) (EC 2.3.2.4), encoded by GGCT. KEGG R02743; MetaNetX MNXR105350.
- 2 H2O + ATP + Pyroglutamic acid -> Hydrogen Ion + ADP + Phosphate + L-Glutamic acid in the cytosol. 5-Oxoproline Amidohydrolase (ATP-Hydrolysing) (Ir) (EC 3.5.2.9), encoded by OPLAH. MetaNetX MNXR33124.
- ATP + L-Glutamic acid + L-Cysteine -> Hydrogen Ion + ADP + Phosphate + gamma-Glutamylcysteine in the cytosol. Gamma-Glutamylcysteine Synthetase (EC 6.3.2.2), encoded by GCLC and GCLM. KEGG R00894; MetaNetX MNXR100074.
- ATP + Glycine + gamma-Glutamylcysteine -> Hydrogen Ion + ADP + Phosphate + Glutathione in the cytosol. Glutathione Synthetase (EC 6.3.2.3), encoded by GSS. KEGG R00497; MetaNetX MNXR100450.
- Hydrogen peroxide + 2 Glutathione -> 2 H2O + Oxidized glutathione in the cytosol. Glutathione Peroxidase (EC 1.11.1.9), encoded by PRDX2 or PRDX1 or GPX2 or GPX1 or PRDX1 or GPX1 or PRDX1 or PRDX2 or GPX4 or PRDX2. MetaNetX MNXR2828.
- NAD + 2 Glutathione <-> Hydrogen Ion + NADH + Oxidized glutathione in the cytosol. Glutathione:NAD+ Oxidoreductase (EC 1.8.1.7), encoded by GSR.
- H2O + Glutathione <-> L-Glutamic acid + Cysteinylglycine in the cytosol. Gamma-Glutamyltranspeptidase (EC 3.4.11.4), encoded by (GGT5 or GGT1 or GGTLC1 or GGT2P or LOC102724197 or GGT7 or GGT6) or ((GGT5 or GGT1 or GGTLC1 or GGT2P or LOC102724197 or GGT7 or GGT6) and GGTLC2).
- gamma-Glutamylcysteine -> L-Cysteine + Pyroglutamic acid in the cytosol. (5-L-Glutamyl)-L-Amino-Acid 5-Glutamyltransferase (Cyclizing) (EC 2.3.2.4), encoded by GGCT. KEGG R02743; MetaNetX MNXR105350.
- ATP + L-Glutamic acid + L-Cysteine -> Hydrogen Ion + ADP + Phosphate + gamma-Glutamylcysteine in the cytosol. Gamma-Glutamylcysteine Synthetase (EC 6.3.2.2), encoded by GCLC and GCLM. KEGG R00894; MetaNetX MNXR100074.
- gamma-Glutamylcysteine -> L-Cysteine + Pyroglutamic acid in the cytosol. (5-L-Glutamyl)-L-Amino-Acid 5-Glutamyltransferase (Cyclizing) (EC 2.3.2.4), encoded by GGCT. KEGG R02743; MetaNetX MNXR105350.
- ATP + L-Glutamic acid + L-Cysteine -> Hydrogen Ion + ADP + Phosphate + gamma-Glutamylcysteine in the cytosol. Gamma-Glutamylcysteine Synthetase (EC 6.3.2.2), encoded by GCLC and GCLM. KEGG R00894; MetaNetX MNXR100074.
- ATP + Glycine + gamma-Glutamylcysteine -> Hydrogen Ion + ADP + Phosphate + Glutathione in the cytosol. Glutathione Synthetase (EC 6.3.2.3), encoded by GSS. KEGG R00497; MetaNetX MNXR100450.
- Hydrogen peroxide + 2 Glutathione -> 2 H2O + Oxidized glutathione in the cytosol. Glutathione Peroxidase (EC 1.11.1.9), encoded by PRDX2 or PRDX1 or GPX2 or GPX1 or PRDX1 or GPX1 or PRDX1 or PRDX2 or GPX4 or PRDX2. MetaNetX MNXR2828.
- NAD + 2 Glutathione <-> Hydrogen Ion + NADH + Oxidized glutathione in the cytosol. Glutathione:NAD+ Oxidoreductase (EC 1.8.1.7), encoded by GSR.
- gamma-Glutamylcysteine -> L-Cysteine + Pyroglutamic acid in the cytosol. (5-L-Glutamyl)-L-Amino-Acid 5-Glutamyltransferase (Cyclizing) (EC 2.3.2.4), encoded by GGCT. KEGG R02743; MetaNetX MNXR105350.
- 2 H2O + ATP + Pyroglutamic acid -> Hydrogen Ion + ADP + Phosphate + L-Glutamic acid in the cytosol. 5-Oxoproline Amidohydrolase (ATP-Hydrolysing) (Ir) (EC 3.5.2.9), encoded by OPLAH. MetaNetX MNXR33124.
- ATP + L-Glutamic acid + L-Cysteine -> Hydrogen Ion + ADP + Phosphate + gamma-Glutamylcysteine in the cytosol. Gamma-Glutamylcysteine Synthetase (EC 6.3.2.2), encoded by GCLC and GCLM. KEGG R00894; MetaNetX MNXR100074.
- ATP + Glycine + gamma-Glutamylcysteine -> Hydrogen Ion + ADP + Phosphate + Glutathione in the cytosol. Glutathione Synthetase (EC 6.3.2.3), encoded by GSS. KEGG R00497; MetaNetX MNXR100450.
- Hydrogen peroxide + 2 Glutathione -> 2 H2O + Oxidized glutathione in the cytosol. Glutathione Peroxidase (EC 1.11.1.9), encoded by PRDX2 or PRDX1 or GPX2 or GPX1 or PRDX1 or GPX1 or PRDX1 or PRDX2 or GPX4 or PRDX2. MetaNetX MNXR2828.
- NAD + 2 Glutathione <-> Hydrogen Ion + NADH + Oxidized glutathione in the cytosol. Glutathione:NAD+ Oxidoreductase (EC 1.8.1.7), encoded by GSR.
- gamma-Glutamylcysteine -> L-Cysteine + Pyroglutamic acid in the cytosol. (5-L-Glutamyl)-L-Amino-Acid 5-Glutamyltransferase (Cyclizing) (EC 2.3.2.4), encoded by GGCT. KEGG R02743; MetaNetX MNXR105350.
- 2 H2O + ATP + Pyroglutamic acid -> Hydrogen Ion + ADP + Phosphate + L-Glutamic acid in the cytosol. 5-Oxoproline Amidohydrolase (ATP-Hydrolysing) (Ir) (EC 3.5.2.9), encoded by OPLAH. MetaNetX MNXR33124.
- ATP + L-Glutamic acid + L-Cysteine -> Hydrogen Ion + ADP + Phosphate + gamma-Glutamylcysteine in the cytosol. Gamma-Glutamylcysteine Synthetase (EC 6.3.2.2), encoded by GCLC and GCLM. KEGG R00894; MetaNetX MNXR100074.
- ATP + Glycine + gamma-Glutamylcysteine -> Hydrogen Ion + ADP + Phosphate + Glutathione in the cytosol. Glutathione Synthetase (EC 6.3.2.3), encoded by GSS. KEGG R00497; MetaNetX MNXR100450.
- Hydrogen peroxide + 2 Glutathione -> 2 H2O + Oxidized glutathione in the cytosol. Glutathione Peroxidase (EC 1.11.1.9), encoded by PRDX2 or PRDX1 or GPX2 or GPX1 or PRDX1 or GPX1 or PRDX1 or PRDX2 or GPX4 or PRDX2. MetaNetX MNXR2828.
- NAD + 2 Glutathione <-> Hydrogen Ion + NADH + Oxidized glutathione in the cytosol. Glutathione:NAD+ Oxidoreductase (EC 1.8.1.7), encoded by GSR.
- H2O + Glutathione <-> L-Glutamic acid + Cysteinylglycine in the cytosol. Gamma-Glutamyltranspeptidase (EC 3.4.11.4), encoded by (GGT5 or GGT1 or GGTLC1 or GGT2P or LOC102724197 or GGT7 or GGT6) or ((GGT5 or GGT1 or GGTLC1 or GGT2P or LOC102724197 or GGT7 or GGT6) and GGTLC2).
- H2O + Cysteinylglycine -> L-Cysteine + Glycine in the cytosol. Alanyl Aminopeptidase (Cys-Gly) (EC 3.4.11.1, 3.4.11.2, 3.4.11.23, 3.4.13.-, 3.4.13.18), encoded by ANPEP. KEGG R00899; MetaNetX MNXR95828.
- gamma-Glutamylcysteine -> L-Cysteine + Pyroglutamic acid in the cytosol. (5-L-Glutamyl)-L-Amino-Acid 5-Glutamyltransferase (Cyclizing) (EC 2.3.2.4), encoded by GGCT. KEGG R02743; MetaNetX MNXR105350.
- ATP + L-Glutamic acid + L-Cysteine -> Hydrogen Ion + ADP + Phosphate + gamma-Glutamylcysteine in the cytosol. Gamma-Glutamylcysteine Synthetase (EC 6.3.2.2), encoded by GCLC and GCLM. KEGG R00894; MetaNetX MNXR100074.
- ATP + Glycine + gamma-Glutamylcysteine -> Hydrogen Ion + ADP + Phosphate + Glutathione in the cytosol. Glutathione Synthetase (EC 6.3.2.3), encoded by GSS. KEGG R00497; MetaNetX MNXR100450.
- H2O + Glutathione <-> L-Glutamic acid + Cysteinylglycine in the cytosol. Gamma-Glutamyltranspeptidase (EC 3.4.11.4), encoded by (GGT5 or GGT1 or GGTLC1 or GGT2P or LOC102724197 or GGT7 or GGT6) or ((GGT5 or GGT1 or GGTLC1 or GGT2P or LOC102724197 or GGT7 or GGT6) and GGTLC2).
- H2O + Cysteinylglycine -> L-Cysteine + Glycine in the cytosol. Alanyl Aminopeptidase (Cys-Gly) (EC 3.4.11.1, 3.4.11.2, 3.4.11.23, 3.4.13.-, 3.4.13.18), encoded by ANPEP. KEGG R00899; MetaNetX MNXR95828.
- ATP + L-Glutamic acid + L-Cysteine -> Hydrogen Ion + ADP + Phosphate + gamma-Glutamylcysteine in the cytosol. Gamma-Glutamylcysteine Synthetase (EC 6.3.2.2), encoded by GCLC and GCLM. KEGG R00894; MetaNetX MNXR100074.
- ATP + Glycine + gamma-Glutamylcysteine -> Hydrogen Ion + ADP + Phosphate + Glutathione in the cytosol. Glutathione Synthetase (EC 6.3.2.3), encoded by GSS. KEGG R00497; MetaNetX MNXR100450.
- Hydrogen peroxide + 2 Glutathione -> 2 H2O + Oxidized glutathione in the cytosol. Glutathione Peroxidase (EC 1.11.1.9), encoded by PRDX2 or PRDX1 or GPX2 or GPX1 or PRDX1 or GPX1 or PRDX1 or PRDX2 or GPX4 or PRDX2. MetaNetX MNXR2828.
- NAD + 2 Glutathione <-> Hydrogen Ion + NADH + Oxidized glutathione in the cytosol. Glutathione:NAD+ Oxidoreductase (EC 1.8.1.7), encoded by GSR.
- gamma-Glutamylcysteine -> L-Cysteine + Pyroglutamic acid in the cytosol. (5-L-Glutamyl)-L-Amino-Acid 5-Glutamyltransferase (Cyclizing) (EC 2.3.2.4), encoded by GGCT. KEGG R02743; MetaNetX MNXR105350.
- ATP + L-Glutamic acid + L-Cysteine -> Hydrogen Ion + ADP + Phosphate + gamma-Glutamylcysteine in the cytosol. Gamma-Glutamylcysteine Synthetase (EC 6.3.2.2), encoded by GCLC and GCLM. KEGG R00894; MetaNetX MNXR100074.
- ATP + Glycine + gamma-Glutamylcysteine -> Hydrogen Ion + ADP + Phosphate + Glutathione in the cytosol. Glutathione Synthetase (EC 6.3.2.3), encoded by GSS. KEGG R00497; MetaNetX MNXR100450.
- Hydrogen peroxide + 2 Glutathione -> 2 H2O + Oxidized glutathione in the cytosol. Glutathione Peroxidase (EC 1.11.1.9), encoded by PRDX2 or PRDX1 or GPX2 or GPX1 or PRDX1 or GPX1 or PRDX1 or PRDX2 or GPX4 or PRDX2. MetaNetX MNXR2828.
- NAD + 2 Glutathione <-> Hydrogen Ion + NADH + Oxidized glutathione in the cytosol. Glutathione:NAD+ Oxidoreductase (EC 1.8.1.7), encoded by GSR.
- gamma-Glutamylcysteine -> L-Cysteine + Pyroglutamic acid in the cytosol. (5-L-Glutamyl)-L-Amino-Acid 5-Glutamyltransferase (Cyclizing) (EC 2.3.2.4), encoded by GGCT. KEGG R02743; MetaNetX MNXR105350.
- 2 H2O + ATP + Pyroglutamic acid -> Hydrogen Ion + ADP + Phosphate + L-Glutamic acid in the cytosol. 5-Oxoproline Amidohydrolase (ATP-Hydrolysing) (Ir) (EC 3.5.2.9), encoded by OPLAH. MetaNetX MNXR33124.
- ATP + L-Glutamic acid + L-Cysteine -> Hydrogen Ion + ADP + Phosphate + gamma-Glutamylcysteine in the cytosol. Gamma-Glutamylcysteine Synthetase (EC 6.3.2.2), encoded by GCLC and GCLM. KEGG R00894; MetaNetX MNXR100074.
- ATP + Glycine + gamma-Glutamylcysteine -> Hydrogen Ion + ADP + Phosphate + Glutathione in the cytosol. Glutathione Synthetase (EC 6.3.2.3), encoded by GSS. KEGG R00497; MetaNetX MNXR100450.
- Hydrogen peroxide + 2 Glutathione -> 2 H2O + Oxidized glutathione in the cytosol. Glutathione Peroxidase (EC 1.11.1.9), encoded by PRDX2 or PRDX1 or GPX2 or GPX1 or PRDX1 or GPX1 or PRDX1 or PRDX2 or GPX4 or PRDX2. MetaNetX MNXR2828.
- NAD + 2 Glutathione <-> Hydrogen Ion + NADH + Oxidized glutathione in the cytosol. Glutathione:NAD+ Oxidoreductase (EC 1.8.1.7), encoded by GSR.
- gamma-Glutamylcysteine -> L-Cysteine + Pyroglutamic acid in the cytosol. (5-L-Glutamyl)-L-Amino-Acid 5-Glutamyltransferase (Cyclizing) (EC 2.3.2.4), encoded by GGCT. KEGG R02743; MetaNetX MNXR105350.
- 2 H2O + ATP + Pyroglutamic acid -> Hydrogen Ion + ADP + Phosphate + L-Glutamic acid in the cytosol. 5-Oxoproline Amidohydrolase (ATP-Hydrolysing) (Ir) (EC 3.5.2.9), encoded by OPLAH. MetaNetX MNXR33124.